Pathway: Taurine and hypotaurine metabolism - Hymenobacter sp. BT18
KEGG pathway hrs00430
Organism: Hymenobacter sp. BT18 (Prokaryotes > Bacteria > Bacteroidota > Hymenobacter)
Derived from the reference map by orthology, which does not show that the pathway is active here.
Class: Metabolism > Metabolism of other amino acids

Phosphate acetyltransferase-acetate kinase pathway, acetyl-CoA => acetate (module M00579, complete in this genome):
(1) Acetyl-CoA <=> Acetyl phosphate. Acetyl-CoA + Orthophosphate <=> CoA + Acetyl phosphate (R00230, EC 2.3.1.8). Catalysed by phosphate acetyltransferase: pta (HER32_14450).
(2) Acetyl phosphate <=> Acetate. ATP + Acetate <=> ADP + Acetyl phosphate (R00315, EC 2.7.2.1). Catalysed by acetate kinase: HER32_14435.

Further reactions:
- 2-Oxoglutarate + Taurine => L-Glutamate + Sulfoacetaldehyde. Taurine + 2-Oxoglutarate <=> Sulfoacetaldehyde + L-Glutamate (R01684, EC 2.6.1.55). Catalysed by taurine---2-oxoglutarate transaminase: HER32_16320.
- Taurine => 5-L-Glutamyl-taurine. (5-L-Glutamyl)-peptide + Taurine <=> Peptide + 5-L-Glutamyl-taurine (R01687, EC 2.3.2.2). Catalysed by gamma-glutamyltranspeptidase / glutathione hydrolase: ggt (HER32_03375).
- L-Alanine <=> Pyruvate. L-Alanine + NAD+ + H2O <=> Pyruvate + Ammonia + NADH + H+ (R00396, EC 1.4.1.1). Catalysed by alanine dehydrogenase: ald (HER32_17965), HER32_19540.

Modules complete in this genome:
- Phosphate acetyltransferase-acetate kinase pathway, acetyl-CoA => acetate (M00579)
